agita_genomic (mishakula-group/Dechloromonas_agitata_GSM): mevalonate pathway I
Organism: an organism or community that the file does not name
21 reactions and 5 genes.

- Isopentenyldiphosphate-c0 ⇌ DMAPP-c0 in the cytosol. Isopentenyl-diphosphate delta3-delta2-isomerase (EC 5.3.3.2), no gene assigned. KEGG R01123; MetaNetX MNXR100796.
- Isopentenyl phosphate ⇌ DMAP in the cytosol. Isopentenyl phosphate isomerase (EC 5.3.3.2), no gene assigned.
- 2 Acetyl-CoA-c0 ⇌ CoA-c0 + Acetoacetyl-CoA-c0 in the cytosol. Acetyl-CoA:acetyl-CoA C-acetyltransferase (EC 2.3.1.9, 2.3.1.16), encoded by NZ_KI912532_1_2087574_2088746 or NZ_KI912532_1_2268105_2269373 or NZ_KI912532_1_2276265_2277458 or NZ_KI912532_1_265185_263995 or NZ_KI912532_1_784448_785629. KEGG R00238; MetaNetX MNXR95194.
- CoA-c0 + 3-Oxoadipyl-CoA-c0 → Acetyl-CoA-c0 + Succinyl-CoA-c0 in the cytosol. Succinyl-CoA:acetyl-CoA C-acyltransferase (EC 2.3.1.16), encoded by NZ_KI912532_1_2268105_2269373. KEGG R00829; MetaNetX MNXR94967.
- Acetyl-CoA-c0 + Propionyl-CoA-c0 ⇌ CoA-c0 + 2-Methylacetoacetyl-CoA-c0 in the cytosol. acetyl-CoA:propanoyl-CoA 2-C-acetyltransferase (EC 2.3.1.16), encoded by NZ_KI912532_1_2268105_2269373. KEGG R00927; MetaNetX MNXR95195.
- Acetyl-CoA-c0 + Butyryl-CoA-c0 ⇌ CoA-c0 + 3-Oxohexanoyl-CoA-c0 in the cytosol. butanoyl-CoA:acetyl-CoA C-butanoyltransferase (EC 2.3.1.16), encoded by NZ_KI912532_1_2268105_2269373. KEGG R01177; MetaNetX MNXR95196.
- Acetyl-CoA-c0 + Octanoyl-CoA-c0 ⇌ CoA-c0 + 3-Oxodecanoyl-CoA-c0 in the cytosol. Octanoyl-CoA:acetyl-CoA C-acyltransferase (EC 2.3.1.16), encoded by NZ_KI912532_1_2268105_2269373. KEGG R03778; MetaNetX MNXR95198.
- Acetyl-CoA-c0 + Myristoyl-CoA-c0 ⇌ CoA-c0 + 3-Oxopalmitoyl-CoA-c0 in the cytosol. myristoyl-CoA:acetylCoA C-myristoyltransferase (EC 2.3.1.16), encoded by NZ_KI912532_1_2268105_2269373. KEGG R03991; MetaNetX MNXR95203.
- Acetyl-CoA-c0 + Decanoyl-CoA-c0 ⇌ CoA-c0 + 3-Oxododecanoyl-CoA-c0 in the cytosol. Decanoyl-CoA:acetyl-CoA C-acyltransferase (EC 2.3.1.16), encoded by NZ_KI912532_1_2268105_2269373. KEGG R04742; MetaNetX MNXR95200.
- Acetyl-CoA-c0 + Hexanoyl-CoA ⇌ CoA-c0 + 3-Oxooctanoyl-CoA-c0 in the cytosol. Hexanoyl-CoA:acetyl-CoA C-acyltransferase (EC 2.3.1.16), encoded by NZ_KI912532_1_2268105_2269373. KEGG R04747; MetaNetX MNXR109092.
- CoA-c0 + Benzoyl acetyl-CoA ⇌ H+-c0 + Acetyl-CoA-c0 + Benzoyl-CoA-c0 in the cytosol. rxn03796 (EC 2.3.1.16), encoded by NZ_KI912532_1_2268105_2269373. KEGG R05506; MetaNetX MNXR109642.
- Acetyl-CoA-c0 + Acyl-CoA-c0 ⇌ CoA-c0 + 3-Oxoacyl-CoA-c0 in the cytosol. Acyl-CoA:acetyl-CoA C-acyltransferase (EC 2.3.1.16), encoded by NZ_KI912532_1_2268105_2269373. KEGG R00391; MetaNetX MNXR100928.
- Acetyl-CoA-c0 + Lauroyl-CoA-c0 ⇌ CoA-c0 + 3-Oxotetradecanoyl-CoA-c0 in the cytosol. Lauroyl-CoA:acetyl-CoA C-acyltransferase (EC 2.3.1.16), encoded by NZ_KI912532_1_2268105_2269373. KEGG R03858; MetaNetX MNXR95201.
- Acetyl-CoA-c0 + OPC6-CoA ⇌ CoA-c0 + 3-Oxo-OPC8-CoA in the cytosol. rxn07681 (EC 2.3.1.16), encoded by NZ_KI912532_1_2268105_2269373. KEGG R07891; MetaNetX MNXR111474.
- Acetyl-CoA-c0 + OPC4-CoA ⇌ CoA-c0 + 3-Oxo-OPC6-CoA in the cytosol. rxn07685 (EC 2.3.1.16), encoded by NZ_KI912532_1_2268105_2269373. KEGG R07895; MetaNetX MNXR111478.
- Acetyl-CoA-c0 + (+)-7-Isojasmonic acid CoA ⇌ CoA-c0 + 3-Oxo-OPC4-CoA in the cytosol. rxn07689 (EC 2.3.1.16), encoded by NZ_KI912532_1_2268105_2269373. KEGG R07899; MetaNetX MNXR111482.
- Acetyl-CoA-c0 + (4Z,7Z,10Z,13Z,16Z,19Z)-Docosahexaenoyl-CoA ⇌ CoA-c0 + (6Z,9Z,12Z,15Z,18Z,21Z)-3-Oxotetracosahexa-6,9,12,15,18,21-enoyl-CoA in the cytosol. rxn07727 (EC 2.3.1.16), encoded by NZ_KI912532_1_2268105_2269373. KEGG R07937; MetaNetX MNXR111520.
- Acetyl-CoA-c0 + (4Z,7Z,10Z,13Z,16Z)-Docosapentaenoyl-CoA ⇌ CoA-c0 + (6Z,9Z,12Z,15Z,18Z)-3-Oxotetracosapenta-6,9,12,15,18-enoyl-CoA in the cytosol. rxn07743 (EC 2.3.1.16), encoded by NZ_KI912532_1_2268105_2269373. KEGG R07953; MetaNetX MNXR111536.
- CoA-c0 + 7-Methyl-3-oxo-6-octenoyl-CoA ⇌ Acetyl-CoA-c0 + 5-Methylhex-4-enoyl-CoA in the cytosol. 7-methyl-3-oxo-6-octenoyl-CoA:acetyl-CoA C-acyltransferase (EC 2.3.1.16), encoded by NZ_KI912532_1_2268105_2269373. KEGG R08091; MetaNetX MNXR111670.
- CoA-c0 + 5-Methyl-3-oxo-4-hexenoyl-CoA ⇌ H+-c0 + Acetyl-CoA-c0 + Dimethylacryloyl-CoA-c0 in the cytosol. 3-methylcrotonyl-CoA:acetyl-CoA C-acyltransferase (EC 2.3.1.16), encoded by NZ_KI912532_1_2268105_2269373. KEGG R08095; MetaNetX MNXR111674.
- CoA-c0 + 3-Oxostearoyl-CoA-c0 → H+-c0 + Acetyl-CoA-c0 + Palmitoyl-CoA-c0 in the cytosol. 3-ketoacyl-CoA thiolase (EC 2.3.1.16), encoded by NZ_KI912532_1_2268105_2269373.

Genes: NZ_KI912532_1_2087574_2088746, NZ_KI912532_1_2268105_2269373, NZ_KI912532_1_2276265_2277458, NZ_KI912532_1_265185_263995, NZ_KI912532_1_784448_785629